One subsystem of BiGGr 562_61704, a genome-scale metabolic model of Escherichia coli (genome 562.61704): 19 reactions and 25 genes.
The model file names no subsystems; reactions are grouped by the subsystem or pathway that their identifiers have in BiGG, VMH, KEGG or MetaCyc, so a group may be only a fragment of its pathway.

reaction | equation | compartment | EC | gene rule | PMID
succinyl-diaminopimelate desuccinylase | H2O + N-(3-carboxylatopropionyl)-LL-2,6-diaminopimelate(2-) -> (2S,6S)-2,6-diaminopimelic acid dizwitterion + succinate(2-) | cytosol | 3.5.1.18 | DLCMBDNF_01353 | -
diaminopimelate epimerase | (2S,6S)-2,6-diaminopimelic acid dizwitterion <-> meso-2,6-diaminopimelic acid dizwitterion | cytosol | 5.1.1.7 | DLCMBDNF_04792 | -
diaminopimelate decarboxylase | meso-2,6-diaminopimelic acid dizwitterion + hydron -> CO2 + L-lysinium(1+) | cytosol | 4.1.1.20 | DLCMBDNF_01006 | -
lysine 2,3-aminomutase | L-lysinium(1+) <-> (3S)-3,6-diammoniohexanoate | cytosol | 5.4.3.2 | DLCMBDNF_04369 | -
lysine decarboxylase | hydron + L-lysinium(1+) -> cadaverine(2+) + CO2 | cytosol | 4.1.1.18 | DLCMBDNF_03886 or DLCMBDNF_04446 | -
homoserine kinase | ATP(4-) + L-homoserine -> ADP(3-) + hydron + O-phosphonato-L-homoserine(2-) | cytosol | 2.7.1.39 | DLCMBDNF_04062 | -
aspartate kinase | L-aspartate(1-) + ATP(4-) <-> 4-phosphonato-L-aspartic acid(2-) + ADP(3-) | cytosol | 2.7.2.4 | DLCMBDNF_04063 or DLCMBDNF_04652 or DLCMBDNF_04560 | -
aspartate-semialdehyde dehydrogenase | L-aspartic acid 4-semialdehyde + NADP(3-) + phosphate <-> 4-phosphonato-L-aspartic acid(2-) + hydron + NADPH(4-) | cytosol | 1.2.1.11 | DLCMBDNF_00340 | -
dihydrodipicolinate reductase (NADPH) | (S)-2,3-dihydrodipicolinate(2-) + hydron + NADPH(4-) -> NADP(3-) + (S)-2,3,4,5-tetrahydrodipicolinate(2-) | cytosol | 1.3.1.26 | DLCMBDNF_04036 | -
homoserine dehydrogenase (NADPH) | L-homoserine + NADP(3-) <-> L-aspartic acid 4-semialdehyde + hydron + NADPH(4-) | cytosol | 1.1.1.3 | DLCMBDNF_04652 or DLCMBDNF_04063 | -
dihydrodipicolinate synthase | L-aspartic acid 4-semialdehyde + pyruvate -> (S)-2,3-dihydrodipicolinate(2-) + 2 H2O + hydron | cytosol | - | DLCMBDNF_01343 | -
L-allo-threonine dehydrogenase | L-allothreonine zwitterion + NADP(3-) <-> L-2-amino-3-oxobutanoic acid + hydron + NADPH(4-) | cytosol | 1.1.1.381 | DLCMBDNF_02513 | -
L-2-amino-3-oxobutanoate decarboxylation (spontaneous) | L-2-amino-3-oxobutanoic acid + hydron -> ammonioacetone + CO2 | cytosol | 1.1.1.381 | none (spontaneous) | -
aminopropanol dehydrogenase reversible | ammonioacetone + hydron + NADH(2-) <-> (2R)-2-hydroxypropylammonium + NAD(1-) | cytosol | 1.1.1.75, 2.3.1.37 | DLCMBDNF_04647 | -
tetrahydrodipicolinate succinylase | H2O + succinyl-CoA(5-) + (S)-2,3,4,5-tetrahydrodipicolinate(2-) -> coenzyme A(4-) + L-2-succinylamino-6-oxoheptanedioate(3-) | cytosol | 2.3.1.117 | DLCMBDNF_03907 | -
succinyldiaminopimelate transaminase | 2-oxoglutarate(2-) + N-(3-carboxylatopropionyl)-LL-2,6-diaminopimelate(2-) <-> L-glutamate(1-) + L-2-succinylamino-6-oxoheptanedioate(3-) | cytosol | 2.6.1.17 | DLCMBDNF_00418 or DLCMBDNF_02731 or DLCMBDNF_02279 or DLCMBDNF_01189 or DLCMBDNF_03130 | -
phospho-L-threonine phosphatase (periplasmic) | H2O + O-phosphonato-L-threonine(2-) -> phosphate + L-threonine zwitterion | periplasm | 3.1.3 | DLCMBDNF_04526 or DLCMBDNF_03668 | -
L-allo-Threonine Aldolase | L-allothreonine zwitterion -> acetaldehyde + glycine | cytosol | - | DLCMBDNF_01268 or DLCMBDNF_03203 | -
Threonine aldolase | L-threonine zwitterion -> acetaldehyde + glycine | cytosol | 4.1.2.48, 4.1.2.5 | DLCMBDNF_01268 or DLCMBDNF_03203 | -

Genes: DLCMBDNF_04369, DLCMBDNF_01353, DLCMBDNF_04792, DLCMBDNF_04036, DLCMBDNF_04062, DLCMBDNF_00418, DLCMBDNF_02731, DLCMBDNF_02279, DLCMBDNF_01189, DLCMBDNF_03130, DLCMBDNF_01343, DLCMBDNF_04063, DLCMBDNF_04652, DLCMBDNF_04560, DLCMBDNF_00340, DLCMBDNF_01006, DLCMBDNF_04526, DLCMBDNF_03668, DLCMBDNF_03886, DLCMBDNF_04446, DLCMBDNF_03907, DLCMBDNF_01268, DLCMBDNF_03203, DLCMBDNF_02513, DLCMBDNF_04647

Subsystem: Threonine and Lysine Metabolism